AGORA2 Escherichia coli H736: Exchange/demand reaction
Organism: Escherichia coli H736
580 reactions and 112 genes.

1. Demand for ATP, Cytosolic
   ATP + Water → ADP + proton + hydrogenphosphate  (cytosol)

2. DNA replication
   → DNA replication  (cytosol)
   Genes: (ECHG_RS05920 or WP_000918827.1) and ECHG_RS06145 and ECHG_RS02825 and (ECHG_RS08425 or WP_000290847.1 or ECHG_RS0122845 or ECHG_RS01110) and ECHG_RS01695 and ECHG_RS18030 and unknown gene and (ECHG_RS02835 or WP_000072067.1) and unknown gene and ECHG_RS09305 and ECHG_RS20295 and (WP_000059111.1 or ECHG_RS02820) and ECHG_RS02280 and unknown gene and (ECHG_RS10140 or WP_001281242.1) and ECHG_RS15645 and unknown genes and ECHG_RS14775 and unknown gene and ECHG_RS06090 and unknown gene

3. Protein biosynthesis
   → Protein biosynthesis  (cytosol)
   Genes: ECHG_RS11840 and ECHG_RS16690 and ECHG_RS03155 and ECHG_RS05435 and ECHG_RS04750 and ECHG_RS00405 and ECHG_RS04700 and ECHG_RS15695 and ECHG_RS20275 and ECHG_RS07975 and ECHG_RS01465 and ECHG_RS04800 and ECHG_RS04770 and ECHG_RS04795 and ECHG_RS04380 and ECHG_RS04775 and ECHG_RS21070 and ECHG_RS04740 and ECHG_RS12650 and ECHG_RS05330 and ECHG_RS03160 and ECHG_RS04715 and ECHG_RS04730 and ECHG_RS04705 and ECHG_RS12640 and (ECHG_RS19535 or ECHG_RS04810) and ECHG_RS05115 and ECHG_RS05925 and ECHG_RS04755 and ECHG_RS05335 and ECHG_RS09365 and ECHG_RS04735 and ECHG_RS04760 and ECHG_RS04765 and ECHG_RS0121780 and ECHG_RS04815 and ECHG_RS04790 and ECHG_RS04595 and unknown gene and ECHG_RS04825 and ECHG_RS04785 and ECHG_RS12635 and ECHG_RS04820 and ECHG_RS04725 and ECHG_RS04745 and (ECHG_RS00765 or ECHG_RS06770) and ECHG_RS00410 and ECHG_RS03535 and ECHG_RS04780 and ECHG_RS12630 and ECHG_RS04720 and ECHG_RS04710 and ECHG_RS18470 and ECHG_RS16490 and ECHG_RS12645 and ECHG_RS18020 and (ECHG_RS19530 or ECHG_RS01690) and ECHG_RS02815 and ECHG_RS11895 and ECHG_RS04590 and unknown gene and ECHG_RS03530 and ECHG_RS07700 and unknown gene and ECHG_RS21080 and ECHG_RS13035 and ECHG_RS05110 and unknown gene and ECHG_RS04835 and ECHG_RS07990 and ECHG_RS00400 and ECHG_RS01460 and ECHG_RS08825 and ECHG_RS01470 and (ECHG_RS04870 or WP_000004473.1) and ECHG_RS10740 and ECHG_RS00155

4. RNA transcription
   → RNA transcription  (cytosol)
   Genes: unknown gene and ECHG_RS08560 and ECHG_RS01450 and unknown genes and ECHG_RS07985 and ECHG_RS04830 and ECHG_RS09650 and ECHG_RS05970 and (WP_001031057.1 or ECHG_RS05415) and (WP_000239730.1 or ECHG_RS02810) and ECHG_RS01455 and (WP_000437375.1 or ECHG_RS05915)

Boundary reactions, cytosol, leaves the system: 4-Hydroxy-benzyl alcohol; 5-deoxyribose; 5-Methylthio-D-ribose; S-Adenosyl-4-methylthio-2-oxobutanoate; glycolaldehyde; Hydroquinone; Sodium; Biotin; 5-Deoxyadenosine; glycine betaine; KDO(2)-lipid IV(A) with laurate; [ThiS protein].

Boundary reactions, cytosol, both ways: 4,5-dihydroxy-2,3-pentanedione; Produced biomass; 5,6-Dimethylbenzimidazole; Sulfur; Thiocarboxy-[ThiS protein].

Boundary reactions, extracellular space, both ways: 1,5-Diaminopentane; 1-hydroxy S-ibuprofen; 1-hydroxy S-ibuprofen-glucuronide; 1-OH-midazolam-glucuronide; 1-OH-midazolam; 2-Dehydro-3-deoxy-D-gluconate; 2-Demethylmenaquinone 8; 2-hydroxy-atorvastatin-acid / ortho-hydroxy-atorvastatin acid; 2-hydroxy-atorvastatin-acyl-glucuronide; 2-hydroxy-atorvastatin-lactone / ortho-hydroxy-atorvastatin lactone; 2-hydroxy-atorvastatin-lactone-glucuronide; 2-hydroxy-S-ibuprofen; 2-hydroxy S-ibuprofen-glucuronide; 2-Oxobutanoate; 2-Hydroxycarbamazepine; 2-Hydroxy Carbamazepine Glucuronide; 2-Hydroxymetronidazole; 2-Hydroxymetronidazole Glucuronide; L-dopa; 3-hydroxy S-ibuprofen; 3-hydroxy S-ibuprofen-glucuronide; 3-methoxy-acetaminophen; 3-Hydroxycarbamazepine; 3-Hydroxy Carbamazepine Glucuronide; 3-Hydroxydesloratadine; 3-Hydroxydesloratadine Glucuronide; 3-Hydroxy N-Desethylamiodarone (3-Hydroxy_MDEA) (M8); 3-Hydroxy N-Desethylamiodarone Glucuronide (3-Hydroxy_MDEA_Glc) (M15); 3-Hydroxymorphinan; 3-Hydroxymorphinan O-Glucuronide; 4-Aminobutanoate; 4-Aminobenzoate; 4-Dehydroxytempol; 4-Dehydroxytempol 1-O-Glucuronide; 4-OH-midazolam-glucuronide; (4-hydroxyphenyl)acetaldehyde; 4-Hydroxydiclofenac; 4-Hydroxydiclofenac Glucuronide; 4-Hydroxybenzyl Ketoprofen; 4-Hydroxybenzyl Ketoprofen Glucuronide; 4-Hydroxy Levamisole (M1); 4-Hydroxy Levamisole Glucuronide; 4-Hydroxymethamphetamine; 4-Hydroxymethamphetamine Glucuronide; 4-Hydroxypropanolol; 4-Hydroxypropranolol Glucuronide; 4-Hydroxytriazolam; 4-Hydroxy Triazolam Glucuronide; 4-Hydroxyvoriconazole; 4-Hydroxyvoriconazole Glucuronide; 4-OH-midazolam; 5-Aminosalicylic Acid (Mesalamine); 5-Fluorouracil; 5-Methyltetrahydrofolate; 5-Hydroxy-Sulfapyridine; 5-Hydroxy-Sulfapyridine-O-Glucuronide; 5-hydroxy-fluvastatin; 5-hydroxy-fluvastatin-glucuronide; 6-beta-OH-gliclazide; 6-beta-OH-gliclazide-glucuronide; 6-hydroxy-fluvastatin; 6-hydroxy-fluvastatin-glucuronide; 7-Aminoclonazepam; 7-beta-OH-gliclazide; 7-beta-OH-gliclazide-glucuronide; 7-Dehydrochenodeoxycholate; 3alpha,12alpha-Dihydroxy-7-oxo-5beta-cholanate; 7-hydroxy-Efavirenz; 7-hydroxy-Efavirenz Glucuronide; 8,14-Dihydroxyefavirenz; 8,14-Dihydroxyefavirenz Glucuronide; 8-hydroxy-Efavirenz; 8-hydroxy-Efavirenz Glucuronide; chenodeoxycholate; L-cysteate(1-); N-Hydroxylated Phenacetin; N-Hydroxylated Phenacetin Glucuronide; R-6-Hydroxywarfarin; R-6-Hydroxywarfarin Glucuronate; R-7-Hydroxywarfarin; R-7-Hydroxy Warfarin Glucuronate; R-8-Hydroxywarfarin; R-8-Hydroxywarfarin Glucuronate; S-4-Hydroxywarfarin; S-4-Hydroxywarfarin Glucuronate; S-6-Hydroxywarfarin; S-6-Hydroxywarfarin Glucuronate; Acetate; N-Acetyl-5-Aminosalicylic Acid; Acetyl 4-Aminobenzoylglycine; Acetyl 4-Aminobenzoylglycine Glucuronide; Acetoacetate; Acetaldehyde; N-acetyl-D-glucosamine; N-Acetylisoniazid; acetaminophen/ paracetamol; Acetaminophen Glucuronide; Acetaminophen glucuronide; Adenosine; Adenosylcobalamin; 2-Oxoglutarate; D-alanine; L-alanine; L-alanyl-L-aspartate; L-alanyl-L-glutamine; L-alanyl-L-glutamate; L-alanylglycine; L-alanyl-L-histidine; L-alanyl-L-leucine; L-alanyl-L-threonine; Allantoin; 4-Hydroxyalprazolam; 4-Hydroxyalprazolam Glucuronide; Alpha-Hydroxyalprazolam; Alpha-Hydroxyalprazolam Glucuronide; Desmethylalfentanil (AM14); Desmethylalfentanil Glucuronide (AM14 Glucuronide); AM1c (cyclosporine); AM1c-glucuronide (cyclosporine); N-(4-Hydroxyphenyl)Propanamide (AM5); N-(4-Hydroxyphenyl)Propanamide Glucuronide (AM5 Glucuronide); Desmethylnoralfentanil (AM6); Desmethylnoralfentanil Glucuronide (AM6 Glucuronide); Amiodarone; Carboxylamiodarone (M12); Carboxylamiodarone Glucuronide (M19); Amiodarone Glucuronide (M16); 4-Aminobenzoylglycine; 4-Aminobenzoylglycine Glucuronide; Oxidation Product Of M3 M6; Amantadine M6 Glucuronide; 7-Amino Nitrozepam; L-arabinose; Arbutin; L-arginine; L-asparagine; arsenite; arsenate; L-aspartate; atorvastatin-acid; atorvastatin-acyl-glucuronide / G2; atorvastatin-ether-glucuronide -G1; atorvastatin-lactone; atorvastatin-lactone-ether-glucuronide / G3; (Bis-(P-Hydroxyphenyl)-Pyridyl-2-Methane; Bis-(P-Hydroxy-Phenyl)-Pyridyl-2-Methane Glucuronide; BILR 355; BILR M10; BILR M12; BILR M14.

Boundary reactions, extracellular space, both ways: BILR M15; BILR M16; BILR M7; Bosentan; Bosentan Glucuronide; Biotin; Butyrate; butanesulfonate; benzoate; Benzoic Acid Glucuronide; calcium(2+); S-carboxy ibuprofen; S-carboxy ibuprofen glucuronide; Cob(I)alamin; Cob(II)alamin; Carbamazepine; Carbamazepine Glucuronide; Cadmium; CD6168; CD6168 Glucuronide; L-cysteinylglycine; Chloramphenicol; Chloramphenicol 3-Glucuronide; Choline; Cholate; Citrate; Chloride; Celecoxib; Carboxycelecoxib; Carboxycelecoxib Glucuronide; Celecoxib Glucuronide; Clopidogrel Carboxylic Acid; Clopidogrel Acyl-Beta-D-Glucuronide; Carbon dioxide; Co2+; L-Carnitine; cerivastatin-M1; cerivastatin-M23; cytosine; crotonobetaine; Cu2+; cerivastatin-M1-glucuronide; cerivastatin-M23-glucuronide; Cyanate; Cytidine; Clonazepam; Deaminated Amiodarone (M5); Deaminated Amiodarone Glucuronide (M14); 2-deoxyadenosine; Diclofenac; Diclofenac Acyl Glucuronide; deoxycholic acid; Deoxycytidine; Di-N-Desethylamiodarone (DDEA); Di-N-Desethylamiodarone Glucuronide Conjugate (DDEA_Glc); Desmethylastemizole; Desmethylastemozole Glucuronide; Gemcitabine; 2,2-Difluorodeoxyuridine; glycochenodeoxycholate; Deoxyguanosine; 2,3-dihydroxicinnamic acid; 3-(2,3-Dihydroxyphenyl)propanoate; Digoxin; Digoxin 16-Glucuronide; Deoxyinosine; Deleobuvir; Deleobuvir Glucuronide; Dimethylamine; Dimethyl sulfide; Dimethyl sulfoxide; 5-O-Desmethyl Donepezil; 6-O-Desmethyldonepezil; Donepezil Metabolite M11; Donepezil Metabolite M12; Donepezil Metabolite M13; Donepezil Metabolite M14; Donepezil Metabolite M9; Etravarine Dihydroxylated (M4, M5, M6); Etravarine Dihydroxylated Glucuronide; Dihydroxyvoriconazole; Dihydroxyvoriconazole Glucuronide; Dopamine; 2-deoxy-D-ribose; Deoxyuridine; Dextrorphan; Dextrorphan O-Glucuronide; Efavirenz; Efavirenz Glucuronide; Eltrombopag; Eltrombopag Glucuronide (M2); Eltrombopag M3 (Glucuronide Conjugate); Eltrombopag M4 (Glucuronide Conjugate); Estradiol c; 17beta-estradiol 3-glucosiduronic acid; Estriol c; 16-Glucuronide-estriol; Estrone cytosol; estrone 3-glucosiduronic acid; Ethanolamine; ethanesulfonate; Ethanol; Ezetimibe; Ezetimibe Glucuronide; formaldehyde; 5-Fluorocytosine; Fe2+; Fe3+; Ferrichrome; Folate; Formate; D-Fructose; D-Fructuronate; L-Fucose 1-phosphate; Fumarate; fluvastatin; fluvstatin-glucuronide; des-isopropyl-dihydro-fluvastatin-tetranor; des-isopropyl-dihydro-fluvastatin-tetranor-glucuronide; D-Glucose 6-phosphate; D-Galactose; D-Galactarate; D-Galactonate; galactitol; D-Galacturonate; D-Glucosamine; gamma-butyrobetaine; glycocholate; glucuronide-conjugate of 3-methoxy-acetaminophen; D-glucose; D-gluconate; D-glucarate(2-); D-glucuronate; L-glutamine; Galantamine; Galantamine Glucuronide; L-glutamate; Glycine; Glycyl-L-asparagine; Glycyl-L-aspartate; glycine betaine; Glycerol; Glycerol 3-phosphate; glycolate; Gly-Cys; Glycyl-L-glutamine; Glycyl-L-glutamate; Glycylleucine; Glycyl-L-methionine; Glycylphenylalanine.

Boundary reactions, extracellular space, both ways: Glycylproline; Glycyl-L-tyrosine; Gemfibrozil; Gemfibrozil 1-O-Beta-Glucuronide; Gemfibrozil M1 (4-Ring Hydroxylated Metabolite); Gemfibrozil M2 (Benzyl Alcohol Metabolite); Gemfibrozil M3 (Benzoic Acid Metabolite); M3 Glucuronide; M2 Glucuronide; M1 Glucuronide; Guanosine; glucuronide-thiomethyl-acetaminophen conjugate; proton; Hydrogen; Water; Hexadecanoate (n-C16:0); hexanesulfonate; Hg2+; L-histidine; Hesperetin; Hesperetin 3,7-Diglucuronide; Hesperetin 3-O-Glucuronide (Aglycone Of Hesperidin); Hesperetin 3-O-Sulfate; Hesperetin 3-O-Glucuronide 7-Sulfate; Hesperetin 7-O-Glucuronide (Aglycone Of Hesperidin); Hesperetin 7-O-Sulfate; Hesperetin 7-O-Glucuronide 3-Sulfate; Hypoxanthine; ibuprofen-S; ibuprofen acyl glucuronide; L-Idonate; L-isoleucine; Indomethacin; Indomethacin Glucuronide; indole-3-acetate; Indole; Inosine; Indinavir; Indanyl Glucuronide M1; Isethionic acid; Isoniazid; Isosorbide 5-Mononitrate; Isosorbide 5-Mononitrate 2-Beta-D-Glucuronide; potassium; Ketoprofen (2-(3-Benzoylphenyl)Propionic Acid); Ketoprofen Glucuronide; D-lactate; L-lactate; Lactulose; Lactose; L-leucine; Losartan-E3174/ losartan-M6; Losartan; Losartan-N1-glucuronide; Losartan-M4 (glucuronide derivative); Losartan-N2-glucuronide / Losartan-M7; L-lysine; L-malate; Maltose; Maltohexaose; maltotriose; D-Mannose; D-Mannose 6-phosphate; mannotriose (beta-1,4); Midazolam; Midazolam Glucuronide; Midazolam-Glucuronide; Melibiose; methanol; D-Methionine; L-methionine; L-methionyl-L-alanine; L-methionine-R-sulfoxide; L-Methionine Sulfoxide; magnesium; Misonidazole; Misonidazole Glucuronide; Mn2+; D-Mannitol; 3-(n-Morpholino)Propanesulfonic Acid; Menaquinone 7; Menaquinone 8; Morphine; Morphine 3-Glucuronide; Morphine 6-Glucuronide; methanesulfonate; Metronidazole; Metronidazole Beta-D-Glucuronide; Sodium; Nicotinate; Nicotinamide; Nitrosochloramphenicol; Ammonium; NMN; Nitrite; Nitrate; Nisoldipine (M5); Nisoldipine (M5) Glucuronide; Norverapamil; Norverapamil Glucuronide; Nitrazepam, Benzalin, Neozepam; O2; octadecanoate (n-C18:0); O-Desmethylepigalantamine; O-Desmethylepigalantamine Glucuronide; O-Desmethylgalantamine; O-Desmethylgalantamine Glucuronide; Etravarine Monohydroxylated (M1, M2, M3); Etravarine Monohydroxylated Glucuronide (M7); P-Hydroxyphenobarbital; Phenobarbital O-Glucuronide; Ornithine; oxalate(2-); phenylacetate; Lead; p-Cresol; L-phenylalanine; Protoheme; p-hydroxyphenylpropionic acid; 3-(3-Hydroxyphenyl)Propionate Glucuronide; Phenacetin Glucuronide; hydrogenphosphate; Pimelate; (R)-Pantothenate; Propionate; Diphosphate; L-proline; Probenecid; Probenecid Acyl Beta-D-Glucuronide; Prontosil; Prontosil Glucuronide; Propranolol; Propranolol Glucuronide; Paroxetine Mi; Paroxetine Mii; Paroxetine Mii Glucuronide; Paroxetine Mi Glucuronide; Putrescine; pitavastatin; pitavastatin-glucuronide; pravastatin; pravastatin glucuronide; Pyridoxamine; Pyridoxal; Pyridoxine; R406; Lactam N-Glucuronide Of R406; R529; Glucuronide R529; R788 (Fostamatinib).

Boundary reactions, extracellular space, both ways: Regorafenib; regorafenib-N-ß-glucuronide; Repaglinide; Repaglinide Acyl-Beta-D-Glucuronide; D-ribose; Riboflavin; L-Rhamnose; SKF 104557 (N-Despropyl Ropinirole); SKF 104557 Carbamyl Glucuronide; SKF 96990; SKF 96990 Glucuronide; Hydroxy Ropinirole; SKF 89124 Glucuronide; rosuvastatin; rosuvastatin-glucuronide; Salicin; Sb-611855 (Intermediate Of M3); Sb_Y (Intermediate Of M4); D-glucitol; SCH 488128; SCH 57871; SCH 57871 Glucuronide; selenate; selenite; D-serine; L-serine; Nw 1689 (N-Dealkylated Safinamide); Nw 1689 Acyl Glucuronide; Sulfathiazole; Sulfathiazole Glucuronide; Siroheme; simvastatin-acyl-glucuronide; 2-Sulfamoylacetylphenol; 2-Sulfamoylacetylphenol Glucuronide; simvastatin dihydroxy acid form; SN-38; SN38 glucuronide; sulfate; Spermidine; Sulfinpyrazone; Sulfinpyrazone Glucuronide; Sulfinpyrazone Sulfone; Sulfinpyrazone Sulfone Glucuronide; Sitagliptin; Sitagliptin M3 (Ether Glucuronide Conjugate Of A Hydroxylated Derivative); Sitagliptin M4 (N-Carbomyl Glucuronide Conjugate); Stachyose; Succinate; Sucrose; sulfoacetate; D-Tagaturonate; N-(2-Methyl-3-Chlorophenyl)-Anthranilic Acid; Taurine; taurocholate; taurochenodeoxycholate; Taurodeoxycholic acid; Troglitazone; Troglitazone Glucuronide; 5,6,7,8-Tetrahydrofolate; Thiamin; L-threonine; thiomethyl-sulphoxide-conjugate-acetaminophen; Thymidine; Tolfenamic Acid; Tolfenamic Acid 1A; Tolfenamic Acid 1B; Tolfenamic Acid 1X; Tolfenamic Acid 2; Tolfenamic Acid 2A; Tolfenamic Acid 3; Tolfenamic Acid 4; N-(2-Hydroxymethyl-3-Chlorophenyl)-Anthranilic Acid; N-(2-Hydroxymethyl-3-Chloro-4-Hydroxyphenyl)-Anthranilic Acid; N-(2-Formyl-3-Chlorophenyl) Anthranilic Acid; N-(2-Methyl-3- Chloro-4-Hydroxyphenyl)-Anthranilic Acid; Tolfenamic Acid M4A; N-(2-Methyl-3-Chloro-5-Hydroxyphenyl)-Anthranilic Acid; Tolfenamic Acid M5A; Tolfenamic Acid M5B; N-(2-Carboxy-3-Chlorophenyl)-Anthranilic Acid; N-(2-Methyl-3-Chloro-4-Metoxyphenyl)-Anthranilic Acid; Telmisartan; Telmisartan Glucuronide; trimethylamine; thiomethyl-conjugate-acetaminophen; Trimethylamine N-oxide; Tolcapone; Tolcapone N-Acetyl Amino Metabolite; Tolcapone N-Acetyl Amino Glucuronide; Tolcapone Amine Derivative; Tolcapone Amine Glucuronide; Tolcapone 3-Beta-D-Glucuronide; Tempol 1-O-Glucuronide And 4-O-Glucoside; Tempol 4-O-Glucoside; Tempol 4-O-Glucuronide; Tempol Hydroxylamine; Trehalose; L-tryptophan; thiomethyl-sulphoxide-acetaminophen-glucuronide; thiosulfate(2-); tetradecanoate (n-C14:0); L-tyrosine; uracil; Uridine; L-valine; Xanthine; xanthosine; aldehydo-D-xylose; Zinc.

Genes: ECHG_RS05920, WP_000918827.1, ECHG_RS06145, ECHG_RS02825, ECHG_RS08425, WP_000290847.1, ECHG_RS0122845, ECHG_RS01110, ECHG_RS01695, ECHG_RS18030, ECHG_RS02835, WP_000072067.1, ECHG_RS09305, ECHG_RS20295, WP_000059111.1, ECHG_RS02820, ECHG_RS02280, ECHG_RS10140, WP_001281242.1, ECHG_RS15645, ECHG_RS14775, ECHG_RS06090, ECHG_RS11840, ECHG_RS16690, ECHG_RS03155, ECHG_RS05435, ECHG_RS04750, ECHG_RS00405, ECHG_RS04700, ECHG_RS15695, ECHG_RS20275, ECHG_RS07975, ECHG_RS01465, ECHG_RS04800, ECHG_RS04770, ECHG_RS04795, ECHG_RS04380, ECHG_RS04775, ECHG_RS21070, ECHG_RS04740, ECHG_RS12650, ECHG_RS05330, ECHG_RS03160, ECHG_RS04715, ECHG_RS04730, ECHG_RS04705, ECHG_RS12640, ECHG_RS19535, ECHG_RS04810, ECHG_RS05115, ECHG_RS05925, ECHG_RS04755, ECHG_RS05335, ECHG_RS09365, ECHG_RS04735, ECHG_RS04760, ECHG_RS04765, ECHG_RS0121780, ECHG_RS04815, ECHG_RS04790, ECHG_RS04595, ECHG_RS04825, ECHG_RS04785, ECHG_RS12635, ECHG_RS04820, ECHG_RS04725, ECHG_RS04745, ECHG_RS00765, ECHG_RS06770, ECHG_RS00410, ECHG_RS03535, ECHG_RS04780, ECHG_RS12630, ECHG_RS04720, ECHG_RS04710, ECHG_RS18470, ECHG_RS16490, ECHG_RS12645, ECHG_RS18020, ECHG_RS19530, ECHG_RS01690, ECHG_RS02815, ECHG_RS11895, ECHG_RS04590, ECHG_RS03530, ECHG_RS07700, ECHG_RS21080, ECHG_RS13035, ECHG_RS05110, ECHG_RS04835, ECHG_RS07990, ECHG_RS00400, ECHG_RS01460, ECHG_RS08825, ECHG_RS01470, ECHG_RS04870, WP_000004473.1, ECHG_RS10740, ECHG_RS00155, ECHG_RS08560, ECHG_RS01450, ECHG_RS07985, ECHG_RS04830, ECHG_RS09650, ECHG_RS05970, WP_001031057.1, ECHG_RS05415, WP_000239730.1, ECHG_RS02810, ECHG_RS01455, WP_000437375.1, ECHG_RS05915